One subsystem of allWorkspace (diCenzo-Lab/011_2023_Soybean_FBA), a genome-scale metabolic model of an organism or community that the file does not name: 5 reactions and 5 genes.
The model file names no subsystems; reactions are grouped by the subsystem or pathway that their identifiers have in BiGG, VMH, KEGG or MetaCyc, so a group may be only a fragment of its pathway.

1. Bacteroid_ADSK
   Bacteroid_aps + Bacteroid_atp => Bacteroid_adp + Bacteroid_h + Bacteroid_paps  (cytosol)
   Genes: Bacteroid_bll1475

2. Bacteroid_SADT
   Bacteroid_atp + Bacteroid_h + Bacteroid_so4 => Bacteroid_aps + Bacteroid_ppi  (cytosol)
   Genes: Bacteroid_bll1475 and Bacteroid_bll1476

3. Bacteroid_SULR
   5 Bacteroid_h + 3 Bacteroid_nadph + Bacteroid_so3 <=> 3 Bacteroid_h2o + Bacteroid_h2s + 3 Bacteroid_nadp  (cytosol)
   Genes: (Bacteroid_bll7967) and Bacteroid_blr1479

4. Bacteroid_BPNT
   Bacteroid_h2o + Bacteroid_pap => Bacteroid_amp + Bacteroid_pi  (cytosol)

5. Bacteroid_PASR
   Bacteroid_paps + Bacteroid_trdrd => 2 Bacteroid_h + Bacteroid_pap + Bacteroid_so3 + Bacteroid_trdox  (cytosol)
   Genes: Bacteroid_blr1481

Genes: Bacteroid_bll1475, Bacteroid_blr1481, Bacteroid_bll1476, Bacteroid_bll7967, Bacteroid_blr1479

Subsystem: bja00920